Phenylpropanoid biosynthesis in an organism or community that the file does not name (part 6 of 19)
Subsystem of cochliobolus_maize_leaf_community (niazchebuet/mazie_CH), a genome-scale metabolic model of an organism or community that the file does not name. It holds 126 reactions and 109 genes.
The model file names no subsystems; reactions are grouped by the subsystem or pathway that their identifiers have in BiGG, VMH, KEGG or MetaCyc, so a group may be only a fragment of its pathway.

48. Donor hydrogen-peroxide oxidoreductase
   Coniferyl Alcohol => Guaiacyl Lignin  (compartment x)
   Genes: GRMZM2G085967 or GRMZM2G471357 or GRMZM2G085967 or GRMZM2G025441 or GRMZM2G085967 or GRMZM2G442008 or GRMZM2G085967 or GRMZM2G010640 or GRMZM2G085967 or GRMZM2G063435 or GRMZM2G085967 or GRMZM2G089982 or GRMZM2G085967 or GRMZM2G095404 or GRMZM2G085967 or GRMZM2G103342 or GRMZM2G085967 or GRMZM2G136042 or GRMZM2G085967 or GRMZM2G115209 or GRMZM2G085967 or AC205413.4_FG001 or GRMZM2G085967 or AC230013.2_FG002 or GRMZM2G085967 or GRMZM2G023840 or GRMZM2G085967 or GRMZM2G116846 or GRMZM2G085967 or GRMZM2G061230 or GRMZM2G085967 or GRMZM2G103169 or GRMZM2G085967 or GRMZM2G410175 or GRMZM2G085967 or GRMZM2G341934 or GRMZM2G085967 or GRMZM2G150134 or GRMZM2G085967 or GRMZM2G439422 or GRMZM2G085967 or GRMZM2G047456 or GRMZM2G085967 or GRMZM2G116823 or GRMZM2G085967 or GRMZM2G033985 or GRMZM2G085967 or GRMZM2G176085 or GRMZM2G085967 or GRMZM2G177792 or GRMZM2G085967 or GRMZM2G313184 or GRMZM2G085967 or AC197758.3_FG004 or GRMZM2G085967 or AC211164.5_FG004 or GRMZM2G085967 or GRMZM2G085198 or GRMZM2G085967 or GRMZM2G130904 or GRMZM2G085967 or GRMZM2G160327 or GRMZM2G085967 or GRMZM2G448051 or GRMZM2G085967 or GRMZM2G104109 or GRMZM2G471357 or GRMZM2G025441 or GRMZM2G471357 or GRMZM2G442008 or GRMZM2G471357 or GRMZM2G010640 or GRMZM2G471357 or GRMZM2G063435 or GRMZM2G471357 or GRMZM2G089982 or GRMZM2G471357 or GRMZM2G095404 or GRMZM2G471357 or GRMZM2G103342 or GRMZM2G471357 or GRMZM2G136042 or GRMZM2G471357 or GRMZM2G115209 or GRMZM2G471357 or AC205413.4_FG001 or GRMZM2G471357 or AC230013.2_FG002 or GRMZM2G471357 or GRMZM2G023840 or GRMZM2G471357 or GRMZM2G116846 or GRMZM2G471357 or GRMZM2G061230 or GRMZM2G471357 or GRMZM2G103169 or GRMZM2G471357 or GRMZM2G410175 or GRMZM2G471357 or GRMZM2G341934 or GRMZM2G471357 or GRMZM2G150134 or GRMZM2G471357 or GRMZM2G439422 or GRMZM2G471357 or GRMZM2G047456 or GRMZM2G471357 or GRMZM2G116823 or GRMZM2G471357 or GRMZM2G033985 or GRMZM2G471357 or GRMZM2G176085 or GRMZM2G471357 or GRMZM2G177792 or GRMZM2G471357 or GRMZM2G313184 or GRMZM2G471357 or AC197758.3_FG004 or GRMZM2G471357 or AC211164.5_FG004 or GRMZM2G471357 or GRMZM2G085198 or GRMZM2G471357 or GRMZM2G130904 or GRMZM2G471357 or GRMZM2G160327 or GRMZM2G471357 or GRMZM2G448051 or GRMZM2G471357 or GRMZM2G104109 or GRMZM2G025441 or GRMZM2G442008 or GRMZM2G025441 or GRMZM2G010640 or GRMZM2G025441 or GRMZM2G063435 or GRMZM2G025441 or GRMZM2G089982 or GRMZM2G025441 or GRMZM2G095404 or GRMZM2G025441 or GRMZM2G103342 or GRMZM2G025441 or GRMZM2G136042 or GRMZM2G025441 or GRMZM2G115209 or GRMZM2G025441 or AC205413.4_FG001 or GRMZM2G025441 or AC230013.2_FG002 or GRMZM2G025441 or GRMZM2G023840 or GRMZM2G025441 or GRMZM2G116846 or GRMZM2G025441 or GRMZM2G061230 or GRMZM2G025441 or GRMZM2G103169 or GRMZM2G025441 or GRMZM2G410175 or GRMZM2G025441 or GRMZM2G341934 or GRMZM2G025441 or GRMZM2G150134 or GRMZM2G025441 or GRMZM2G439422 or GRMZM2G025441 or GRMZM2G047456 or GRMZM2G025441 or GRMZM2G116823 or GRMZM2G025441 or GRMZM2G033985 or GRMZM2G025441 or GRMZM2G176085 or GRMZM2G025441 or GRMZM2G177792 or GRMZM2G025441 or GRMZM2G313184 or GRMZM2G025441 or AC197758.3_FG004 or GRMZM2G025441 or AC211164.5_FG004 or GRMZM2G025441 or GRMZM2G085198 or GRMZM2G025441 or GRMZM2G130904 or GRMZM2G025441 or GRMZM2G160327 or GRMZM2G025441 or GRMZM2G448051 or GRMZM2G025441 or GRMZM2G104109 or GRMZM2G442008 or GRMZM2G010640 or GRMZM2G442008 or GRMZM2G063435 or GRMZM2G442008 or GRMZM2G089982 or GRMZM2G442008 or GRMZM2G095404 or GRMZM2G442008 or GRMZM2G103342 or GRMZM2G442008 or GRMZM2G136042 or GRMZM2G442008 or GRMZM2G115209 or GRMZM2G442008 or AC205413.4_FG001 or GRMZM2G442008 or AC230013.2_FG002 or GRMZM2G442008 or GRMZM2G023840 or GRMZM2G442008 or GRMZM2G116846 or GRMZM2G442008 or GRMZM2G061230 or GRMZM2G442008 or GRMZM2G103169 or GRMZM2G442008 or GRMZM2G410175 or GRMZM2G442008 or GRMZM2G341934 or GRMZM2G442008 or GRMZM2G150134 or GRMZM2G442008 or GRMZM2G439422 or GRMZM2G442008 or GRMZM2G047456 or GRMZM2G442008 or GRMZM2G116823 or GRMZM2G442008 or GRMZM2G033985 or GRMZM2G442008 or GRMZM2G176085 or GRMZM2G442008 or GRMZM2G177792 or GRMZM2G442008 or GRMZM2G313184 or GRMZM2G442008 or AC197758.3_FG004 or GRMZM2G442008 or AC211164.5_FG004 or GRMZM2G442008 or GRMZM2G085198 or GRMZM2G442008 or GRMZM2G130904 or GRMZM2G442008 or GRMZM2G160327 or GRMZM2G442008 or GRMZM2G448051 or GRMZM2G442008 or GRMZM2G104109 or GRMZM2G010640 or GRMZM2G063435 or GRMZM2G010640 or GRMZM2G089982 or GRMZM2G010640 or GRMZM2G095404 or GRMZM2G010640 or GRMZM2G103342 or GRMZM2G010640 or GRMZM2G136042 or GRMZM2G010640 or GRMZM2G115209 or GRMZM2G010640 or AC205413.4_FG001 or GRMZM2G010640 or AC230013.2_FG002 or GRMZM2G010640 or GRMZM2G023840 or GRMZM2G010640 or GRMZM2G116846 or GRMZM2G010640 or GRMZM2G061230 or GRMZM2G010640 or GRMZM2G103169 or GRMZM2G010640 or GRMZM2G410175 or GRMZM2G010640 or GRMZM2G341934 or GRMZM2G010640 or GRMZM2G150134 or GRMZM2G010640 or GRMZM2G439422 or GRMZM2G010640 or GRMZM2G047456 or GRMZM2G010640 or GRMZM2G116823 or GRMZM2G010640 or GRMZM2G033985 or GRMZM2G010640 or GRMZM2G176085 or GRMZM2G010640 or GRMZM2G177792 or GRMZM2G010640 or GRMZM2G313184 or GRMZM2G010640 or AC197758.3_FG004 or GRMZM2G010640 or AC211164.5_FG004 or GRMZM2G010640 or GRMZM2G085198 or GRMZM2G010640 or GRMZM2G130904 or GRMZM2G010640 or GRMZM2G160327 or GRMZM2G010640 or GRMZM2G448051 or GRMZM2G010640 or GRMZM2G104109 or GRMZM2G063435 or GRMZM2G089982 or GRMZM2G063435 or GRMZM2G095404 or GRMZM2G063435 or GRMZM2G103342 or GRMZM2G063435 or GRMZM2G136042 or GRMZM2G063435 or GRMZM2G115209 or GRMZM2G063435 or AC205413.4_FG001 or GRMZM2G063435 or AC230013.2_FG002 or GRMZM2G063435 or GRMZM2G023840 or GRMZM2G063435 or GRMZM2G116846 or GRMZM2G063435 or GRMZM2G061230 or GRMZM2G063435 or GRMZM2G103169 or GRMZM2G063435 or GRMZM2G410175 or GRMZM2G063435 or GRMZM2G341934 or GRMZM2G063435 or GRMZM2G150134 or GRMZM2G063435 or GRMZM2G439422 or GRMZM2G063435 or GRMZM2G047456 or GRMZM2G063435 or GRMZM2G116823 or GRMZM2G063435 or GRMZM2G033985 or GRMZM2G063435 or GRMZM2G176085 or GRMZM2G063435 or GRMZM2G177792 or GRMZM2G063435 or GRMZM2G313184 or GRMZM2G063435 or AC197758.3_FG004 or GRMZM2G063435 or AC211164.5_FG004 or GRMZM2G063435 or GRMZM2G085198 or GRMZM2G063435 or GRMZM2G130904 or GRMZM2G063435 or GRMZM2G160327 or GRMZM2G063435 or GRMZM2G448051 or GRMZM2G063435 or GRMZM2G104109 or GRMZM2G089982 or GRMZM2G095404 or GRMZM2G089982 or GRMZM2G103342 or GRMZM2G089982 or GRMZM2G136042 or GRMZM2G089982 or GRMZM2G115209 or GRMZM2G089982 or AC205413.4_FG001 or GRMZM2G089982 or AC230013.2_FG002 or GRMZM2G089982 or GRMZM2G023840 or GRMZM2G089982 or GRMZM2G116846 or GRMZM2G089982 or GRMZM2G061230 or GRMZM2G089982 or GRMZM2G103169 or GRMZM2G089982 or GRMZM2G410175 or GRMZM2G089982 or GRMZM2G341934 or GRMZM2G089982 or GRMZM2G150134 or GRMZM2G089982 or GRMZM2G439422 or GRMZM2G089982 or GRMZM2G047456 or GRMZM2G089982 or GRMZM2G116823 or GRMZM2G089982 or GRMZM2G033985 or GRMZM2G089982 or GRMZM2G176085 or GRMZM2G089982 or GRMZM2G177792 or GRMZM2G089982 or GRMZM2G313184 or GRMZM2G089982 or AC197758.3_FG004 or GRMZM2G089982 or AC211164.5_FG004 or GRMZM2G089982 or GRMZM2G085198 or GRMZM2G089982 or GRMZM2G130904 or GRMZM2G089982 or GRMZM2G160327 or GRMZM2G089982 or GRMZM2G448051 or GRMZM2G089982 or GRMZM2G104109 or GRMZM2G095404 or GRMZM2G103342 or GRMZM2G095404 or GRMZM2G136042 or GRMZM2G095404 or GRMZM2G115209 or GRMZM2G095404 or AC205413.4_FG001 or GRMZM2G095404 or AC230013.2_FG002 or GRMZM2G095404 or GRMZM2G023840 or GRMZM2G095404 or GRMZM2G116846 or GRMZM2G095404 or GRMZM2G061230 or GRMZM2G095404 or GRMZM2G103169 or GRMZM2G095404 or GRMZM2G410175 or GRMZM2G095404 or GRMZM2G341934 or GRMZM2G095404 or GRMZM2G150134 or GRMZM2G095404 or GRMZM2G439422 or GRMZM2G095404 or GRMZM2G047456 or GRMZM2G095404 or GRMZM2G116823 or GRMZM2G095404 or GRMZM2G033985 or GRMZM2G095404 or GRMZM2G176085 or GRMZM2G095404 or GRMZM2G177792 or GRMZM2G095404 or GRMZM2G313184 or GRMZM2G095404 or AC197758.3_FG004 or GRMZM2G095404 or AC211164.5_FG004 or GRMZM2G095404 or GRMZM2G085198 or GRMZM2G095404 or GRMZM2G130904 or GRMZM2G095404 or GRMZM2G160327 or GRMZM2G095404 or GRMZM2G448051 or GRMZM2G095404 or GRMZM2G104109 or GRMZM2G103342 or GRMZM2G136042 or GRMZM2G103342 or GRMZM2G115209 or GRMZM2G103342 or AC205413.4_FG001 or GRMZM2G103342 or AC230013.2_FG002 or GRMZM2G103342 or GRMZM2G023840 or GRMZM2G103342 or GRMZM2G116846 or GRMZM2G103342 or GRMZM2G061230 or GRMZM2G103342 or GRMZM2G103169 or GRMZM2G103342 or GRMZM2G410175 or GRMZM2G103342 or GRMZM2G341934 or GRMZM2G103342 or GRMZM2G150134 or GRMZM2G103342 or GRMZM2G439422 or GRMZM2G103342 or GRMZM2G047456 or GRMZM2G103342 or GRMZM2G116823 or GRMZM2G103342 or GRMZM2G033985 or GRMZM2G103342 or GRMZM2G176085 or GRMZM2G103342 or GRMZM2G177792 or GRMZM2G103342 or GRMZM2G313184 or GRMZM2G103342 or AC197758.3_FG004 or GRMZM2G103342 or AC211164.5_FG004 or GRMZM2G103342 or GRMZM2G085198 or GRMZM2G103342 or GRMZM2G130904 or GRMZM2G103342 or GRMZM2G160327 or GRMZM2G103342 or GRMZM2G448051 or GRMZM2G103342 or GRMZM2G104109 or GRMZM2G136042 or GRMZM2G115209 or GRMZM2G136042 or AC205413.4_FG001 or GRMZM2G136042 or AC230013.2_FG002 or GRMZM2G136042 or GRMZM2G023840 or GRMZM2G136042 or GRMZM2G116846 or GRMZM2G136042 or GRMZM2G061230 or GRMZM2G136042 or GRMZM2G103169 or GRMZM2G136042 or GRMZM2G410175 or GRMZM2G136042 or GRMZM2G341934 or GRMZM2G136042 or GRMZM2G150134 or GRMZM2G136042 or GRMZM2G439422 or GRMZM2G136042 or GRMZM2G047456 or GRMZM2G136042 or GRMZM2G116823 or GRMZM2G136042 or GRMZM2G033985 or GRMZM2G136042 or GRMZM2G176085 or GRMZM2G136042 or GRMZM2G177792 or GRMZM2G136042 or GRMZM2G313184 or GRMZM2G136042 or AC197758.3_FG004 or GRMZM2G136042 or AC211164.5_FG004 or GRMZM2G136042 or GRMZM2G085198 or GRMZM2G136042 or GRMZM2G130904 or GRMZM2G136042 or GRMZM2G160327 or GRMZM2G136042 or GRMZM2G448051 or GRMZM2G136042 or GRMZM2G104109 or GRMZM2G115209 or AC205413.4_FG001 or GRMZM2G115209 or AC230013.2_FG002 or GRMZM2G115209 or GRMZM2G023840 or GRMZM2G115209 or GRMZM2G116846 or GRMZM2G115209 or GRMZM2G061230 or GRMZM2G115209 or GRMZM2G103169 or GRMZM2G115209 or GRMZM2G410175 or GRMZM2G115209 or GRMZM2G341934 or GRMZM2G115209 or GRMZM2G150134 or GRMZM2G115209 or GRMZM2G439422 or GRMZM2G115209 or GRMZM2G047456 or GRMZM2G115209 or GRMZM2G116823 or GRMZM2G115209 or GRMZM2G033985 or GRMZM2G115209 or GRMZM2G176085 or GRMZM2G115209 or GRMZM2G177792 or GRMZM2G115209 or GRMZM2G313184 or GRMZM2G115209 or AC197758.3_FG004 or GRMZM2G115209 or AC211164.5_FG004 or GRMZM2G115209 or GRMZM2G085198 or GRMZM2G115209 or GRMZM2G130904 or GRMZM2G115209 or GRMZM2G160327 or GRMZM2G115209 or GRMZM2G448051 or GRMZM2G115209 or GRMZM2G104109 or AC205413.4_FG001 or AC230013.2_FG002 or AC205413.4_FG001 or GRMZM2G023840 or AC205413.4_FG001 or GRMZM2G116846 or AC205413.4_FG001 or GRMZM2G061230 or AC205413.4_FG001 or GRMZM2G103169 or AC205413.4_FG001 or GRMZM2G410175 or AC205413.4_FG001 or GRMZM2G341934 or AC205413.4_FG001 or GRMZM2G150134 or AC205413.4_FG001 or GRMZM2G439422 or AC205413.4_FG001 or GRMZM2G047456 or AC205413.4_FG001 or GRMZM2G116823 or AC205413.4_FG001 or GRMZM2G033985 or AC205413.4_FG001 or GRMZM2G176085 or AC205413.4_FG001 or GRMZM2G177792 or AC205413.4_FG001 or GRMZM2G313184 or AC205413.4_FG001 or AC197758.3_FG004 or AC205413.4_FG001 or AC211164.5_FG004 or AC205413.4_FG001 or GRMZM2G085198 or AC205413.4_FG001 or GRMZM2G130904 or AC205413.4_FG001 or GRMZM2G160327 or AC205413.4_FG001 or GRMZM2G448051 or AC205413.4_FG001 or GRMZM2G104109 or AC230013.2_FG002 or GRMZM2G023840 or AC230013.2_FG002 or GRMZM2G116846 or AC230013.2_FG002 or GRMZM2G061230 or AC230013.2_FG002 or GRMZM2G103169 or AC230013.2_FG002 or GRMZM2G410175 or AC230013.2_FG002 or GRMZM2G341934 or AC230013.2_FG002 or GRMZM2G150134 or AC230013.2_FG002 or GRMZM2G439422 or AC230013.2_FG002 or GRMZM2G047456 or AC230013.2_FG002 or GRMZM2G116823 or AC230013.2_FG002 or GRMZM2G033985 or AC230013.2_FG002 or GRMZM2G176085 or AC230013.2_FG002 or GRMZM2G177792 or AC230013.2_FG002 or GRMZM2G313184 or AC230013.2_FG002 or AC197758.3_FG004 or AC230013.2_FG002 or AC211164.5_FG004 or AC230013.2_FG002 or GRMZM2G085198 or AC230013.2_FG002 or GRMZM2G130904 or AC230013.2_FG002 or GRMZM2G160327 or AC230013.2_FG002 or GRMZM2G448051 or AC230013.2_FG002 or GRMZM2G104109 or GRMZM2G023840 or GRMZM2G116846 or GRMZM2G023840 or GRMZM2G061230 or GRMZM2G023840 or GRMZM2G103169 or GRMZM2G023840 or GRMZM2G410175 or GRMZM2G023840 or GRMZM2G341934 or GRMZM2G023840 or GRMZM2G150134 or GRMZM2G023840 or GRMZM2G439422 or GRMZM2G023840 or GRMZM2G047456 or GRMZM2G023840 or GRMZM2G116823 or GRMZM2G023840 or GRMZM2G033985 or GRMZM2G023840 or GRMZM2G176085 or GRMZM2G023840 or GRMZM2G177792 or GRMZM2G023840 or GRMZM2G313184 or GRMZM2G023840 or AC197758.3_FG004 or GRMZM2G023840 or AC211164.5_FG004 or GRMZM2G023840 or GRMZM2G085198 or GRMZM2G023840 or GRMZM2G130904 or GRMZM2G023840 or GRMZM2G160327 or GRMZM2G023840 or GRMZM2G448051 or GRMZM2G023840 or GRMZM2G104109 or GRMZM2G116846 or GRMZM2G061230 or GRMZM2G116846 or GRMZM2G103169 or GRMZM2G116846 or GRMZM2G410175 or GRMZM2G116846 or GRMZM2G341934 or GRMZM2G116846 or GRMZM2G150134 or GRMZM2G116846 or GRMZM2G439422 or GRMZM2G116846 or GRMZM2G047456 or GRMZM2G116846 or GRMZM2G116823 or GRMZM2G116846 or GRMZM2G033985 or GRMZM2G116846 or GRMZM2G176085 or GRMZM2G116846 or GRMZM2G177792 or GRMZM2G116846 or GRMZM2G313184 or GRMZM2G116846 or AC197758.3_FG004 or GRMZM2G116846 or AC211164.5_FG004 or GRMZM2G116846 or GRMZM2G085198 or GRMZM2G116846 or GRMZM2G130904 or GRMZM2G116846 or GRMZM2G160327 or GRMZM2G116846 or GRMZM2G448051 or GRMZM2G116846 or GRMZM2G104109 or GRMZM2G061230 or GRMZM2G103169 or GRMZM2G061230 or GRMZM2G410175 or GRMZM2G061230 or GRMZM2G341934 or GRMZM2G061230 or GRMZM2G150134 or GRMZM2G061230 or GRMZM2G439422 or GRMZM2G061230 or GRMZM2G047456 or GRMZM2G061230 or GRMZM2G116823 or GRMZM2G061230 or GRMZM2G033985 or GRMZM2G061230 or GRMZM2G176085 or GRMZM2G061230 or GRMZM2G177792 or GRMZM2G061230 or GRMZM2G313184 or GRMZM2G061230 or AC197758.3_FG004 or GRMZM2G061230 or AC211164.5_FG004 or GRMZM2G061230 or GRMZM2G085198 or GRMZM2G061230 or GRMZM2G130904 or GRMZM2G061230 or GRMZM2G160327 or GRMZM2G061230 or GRMZM2G448051 or GRMZM2G061230 or GRMZM2G104109 or GRMZM2G103169 or GRMZM2G410175 or GRMZM2G103169 or GRMZM2G341934 or GRMZM2G103169 or GRMZM2G150134 or GRMZM2G103169 or GRMZM2G439422 or GRMZM2G103169 or GRMZM2G047456 or GRMZM2G103169 or GRMZM2G116823 or GRMZM2G103169 or GRMZM2G033985 or GRMZM2G103169 or GRMZM2G176085 or GRMZM2G103169 or GRMZM2G177792 or GRMZM2G103169 or GRMZM2G313184 or GRMZM2G103169 or AC197758.3_FG004 or GRMZM2G103169 or AC211164.5_FG004 or GRMZM2G103169 or GRMZM2G085198 or GRMZM2G103169 or GRMZM2G130904 or GRMZM2G103169 or GRMZM2G160327 or GRMZM2G103169 or GRMZM2G448051 or GRMZM2G103169 or GRMZM2G104109 or GRMZM2G410175 or GRMZM2G341934 or GRMZM2G410175 or GRMZM2G150134 or GRMZM2G410175 or GRMZM2G439422 or GRMZM2G410175 or GRMZM2G047456 or GRMZM2G410175 or GRMZM2G116823 or GRMZM2G410175 or GRMZM2G033985 or GRMZM2G410175 or GRMZM2G176085 or GRMZM2G410175 or GRMZM2G177792 or GRMZM2G410175 or GRMZM2G313184 or GRMZM2G410175 or AC197758.3_FG004 or GRMZM2G410175 or AC211164.5_FG004 or GRMZM2G410175 or GRMZM2G085198 or GRMZM2G410175 or GRMZM2G130904 or GRMZM2G410175 or GRMZM2G160327 or GRMZM2G410175 or GRMZM2G448051 or GRMZM2G410175 or GRMZM2G104109 or GRMZM2G341934 or GRMZM2G150134 or GRMZM2G341934 or GRMZM2G439422 or GRMZM2G341934 or GRMZM2G047456 or GRMZM2G341934 or GRMZM2G116823 or GRMZM2G341934 or GRMZM2G033985 or GRMZM2G341934 or GRMZM2G176085 or GRMZM2G341934 or GRMZM2G177792 or GRMZM2G341934 or GRMZM2G313184 or GRMZM2G341934 or AC197758.3_FG004 or GRMZM2G341934 or AC211164.5_FG004 or GRMZM2G341934 or GRMZM2G085198 or GRMZM2G341934 or GRMZM2G130904 or GRMZM2G341934 or GRMZM2G160327 or GRMZM2G341934 or GRMZM2G448051 or GRMZM2G341934 or GRMZM2G104109 or GRMZM2G150134 or GRMZM2G439422 or GRMZM2G150134 or GRMZM2G047456 or GRMZM2G150134 or GRMZM2G116823 or GRMZM2G150134 or GRMZM2G033985 or GRMZM2G150134 or GRMZM2G176085 or GRMZM2G150134 or GRMZM2G177792 or GRMZM2G150134 or GRMZM2G313184 or GRMZM2G150134 or AC197758.3_FG004 or GRMZM2G150134 or AC211164.5_FG004 or GRMZM2G150134 or GRMZM2G085198 or GRMZM2G150134 or GRMZM2G130904 or GRMZM2G150134 or GRMZM2G160327 or GRMZM2G150134 or GRMZM2G448051 or GRMZM2G150134 or GRMZM2G104109 or GRMZM2G439422 or GRMZM2G047456 or GRMZM2G439422 or GRMZM2G116823 or GRMZM2G439422 or GRMZM2G033985 or GRMZM2G439422 or GRMZM2G176085 or GRMZM2G439422 or GRMZM2G177792 or GRMZM2G439422 or GRMZM2G313184 or GRMZM2G439422 or AC197758.3_FG004 or GRMZM2G439422 or AC211164.5_FG004 or GRMZM2G439422 or GRMZM2G085198 or GRMZM2G439422 or GRMZM2G130904 or GRMZM2G439422 or GRMZM2G160327 or GRMZM2G439422 or GRMZM2G448051 or GRMZM2G439422 or GRMZM2G104109 or GRMZM2G047456 or GRMZM2G116823 or GRMZM2G047456 or GRMZM2G033985 or GRMZM2G047456 or GRMZM2G176085 or GRMZM2G047456 or GRMZM2G177792 or GRMZM2G047456 or GRMZM2G313184 or GRMZM2G047456 or AC197758.3_FG004 or GRMZM2G047456 or AC211164.5_FG004 or GRMZM2G047456 or GRMZM2G085198 or GRMZM2G047456 or GRMZM2G130904 or GRMZM2G047456 or GRMZM2G160327 or GRMZM2G047456 or GRMZM2G448051 or GRMZM2G047456 or GRMZM2G104109 or GRMZM2G116823 or GRMZM2G033985 or GRMZM2G116823 or GRMZM2G176085 or GRMZM2G116823 or GRMZM2G177792 or GRMZM2G116823 or GRMZM2G313184 or GRMZM2G116823 or AC197758.3_FG004 or GRMZM2G116823 or AC211164.5_FG004 or GRMZM2G116823 or GRMZM2G085198 or GRMZM2G116823 or GRMZM2G130904 or GRMZM2G116823 or GRMZM2G160327 or GRMZM2G116823 or GRMZM2G448051 or GRMZM2G116823 or GRMZM2G104109 or GRMZM2G033985 or GRMZM2G176085 or GRMZM2G033985 or GRMZM2G177792 or GRMZM2G033985 or GRMZM2G313184 or GRMZM2G033985 or AC197758.3_FG004 or GRMZM2G033985 or AC211164.5_FG004 or GRMZM2G033985 or GRMZM2G085198 or GRMZM2G033985 or GRMZM2G130904 or GRMZM2G033985 or GRMZM2G160327 or GRMZM2G033985 or GRMZM2G448051 or GRMZM2G033985 or GRMZM2G104109 or GRMZM2G176085 or GRMZM2G177792 or GRMZM2G176085 or GRMZM2G313184 or GRMZM2G176085 or AC197758.3_FG004 or GRMZM2G176085 or AC211164.5_FG004 or GRMZM2G176085 or GRMZM2G085198 or GRMZM2G176085 or GRMZM2G130904 or GRMZM2G176085 or GRMZM2G160327 or GRMZM2G176085 or GRMZM2G448051 or GRMZM2G176085 or GRMZM2G104109 or GRMZM2G177792 or GRMZM2G313184 or GRMZM2G177792 or AC197758.3_FG004 or GRMZM2G177792 or AC211164.5_FG004 or GRMZM2G177792 or GRMZM2G085198 or GRMZM2G177792 or GRMZM2G130904 or GRMZM2G177792 or GRMZM2G160327 or GRMZM2G177792 or GRMZM2G448051 or GRMZM2G177792 or GRMZM2G104109 or GRMZM2G313184 or AC197758.3_FG004 or GRMZM2G313184 or AC211164.5_FG004 or GRMZM2G313184 or GRMZM2G085198 or GRMZM2G313184 or GRMZM2G130904 or GRMZM2G313184 or GRMZM2G160327 or GRMZM2G313184 or GRMZM2G448051 or GRMZM2G313184 or GRMZM2G104109 or AC197758.3_FG004 or AC211164.5_FG004 or AC197758.3_FG004 or GRMZM2G085198 or AC197758.3_FG004 or GRMZM2G130904 or AC197758.3_FG004 or GRMZM2G160327 or AC197758.3_FG004 or GRMZM2G448051 or AC197758.3_FG004 or GRMZM2G104109 or AC211164.5_FG004 or GRMZM2G085198 or AC211164.5_FG004 or GRMZM2G130904 or AC211164.5_FG004 or GRMZM2G160327 or AC211164.5_FG004 or GRMZM2G448051 or AC211164.5_FG004 or GRMZM2G104109 or GRMZM2G085198 or GRMZM2G130904 or GRMZM2G085198 or GRMZM2G160327 or GRMZM2G085198 or GRMZM2G448051 or GRMZM2G085198 or GRMZM2G104109 or GRMZM2G130904 or GRMZM2G160327 or GRMZM2G130904 or GRMZM2G448051 or GRMZM2G130904 or GRMZM2G104109 or GRMZM2G160327 or GRMZM2G448051 or GRMZM2G160327 or GRMZM2G104109 or GRMZM2G448051 or GRMZM2G104109